GCA_006742065.1 (dienerlab/2026_strain_course): arsenate detoxification I
Organism: an organism or community that the file does not name
3 reactions and 18 genes.

- H2O + ATP → Phosphate + H+ + ADP in the cytosol. ATP phosphohydrolase (protein-secreting) (EC 7.1.2.2), encoded by AP019716_1_1082 or AP019716_1_420 or AP019716_1_1766 or AP019716_1_2068 or AP019716_1_2132 or AP019716_1_2152 or AP019716_1_2362 or AP019716_1_2780 or AP019716_1_2975 or AP019716_1_3200 or AP019716_1_736 or AP019717_1_501 or AP019717_1_607 or AP019717_1_76 or AP019717_1_78.
- H2O [cytosol] + ATP [cytosol] + Phosphate [extracellular space] → 2 Phosphate [cytosol] + H+ [cytosol] + ADP [cytosol]. phosphate-transporting ATPase (EC 7.3.2.1), encoded by AP019716_1_2486 or AP019716_1_538.
- H+ [extracellular space] + Arsenate [extracellular space] ⇌ H+ [cytosol] + Arsenate [cytosol]. Arsenite transporter, encoded by AP019716_1_1768.

Genes: AP019716_1_1082, AP019716_1_420, AP019716_1_1766, AP019716_1_2068, AP019716_1_2132, AP019716_1_2152, AP019716_1_2362, AP019716_1_2780, AP019716_1_2975, AP019716_1_3200, AP019716_1_736, AP019717_1_501, AP019717_1_607, AP019717_1_76, AP019717_1_78, AP019716_1_2486, AP019716_1_538, AP019716_1_1768